A KEGG organism pathway
Organism: Leptotrichia rugosa (Prokaryotes > Bacteria > Fusobacteriota > Leptotrichia)
Genes are placed on KEGG's reference pathway by orthology. The organism may not use every step.
Only part of this genome's gene assignments is listed here.

## Reaction sequence 1 (genes listed for only part of it)
(1) 5-Phospho-alpha-D-ribose 1-diphosphate => 1-(5-Phospho-D-ribosyl)-ATP. 1-(5-Phospho-D-ribosyl)-ATP + Diphosphate <=> ATP + 5-Phospho-alpha-D-ribose 1-diphosphate (R01071, EC 2.4.2.17). Catalysed by ATP phosphoribosyltransferase: hisG (AB8B22_05545).
(2) 1-(5-Phospho-D-ribosyl)-ATP => Phosphoribosyl-AMP. 1-(5-Phospho-D-ribosyl)-ATP + H2O <=> Phosphoribosyl-AMP + Diphosphate (R04035, EC 3.6.1.31). Catalysed by phosphoribosyl-AMP cyclohydrolase / phosphoribosyl-ATP pyrophosphohydrolase: hisIE (AB8B22_05455).
(3) Phosphoribosyl-AMP => 5-(5-Phospho-D-ribosylaminoformimino)-1-(5-phosphoribosyl)-imidazole-4-carboxamide. Phosphoribosyl-AMP + H2O <=> 5-(5-Phospho-D-ribosylaminoformimino)-1-(5-phosphoribosyl)-imidazole-4-carboxamide (R04037, EC 3.5.4.19). Catalysed by phosphoribosyl-AMP cyclohydrolase / phosphoribosyl-ATP pyrophosphohydrolase: hisIE.
(4) 5-(5-Phospho-D-ribosylaminoformimino)-1-(5-phosphoribosyl)-imidazole-4-carboxamide <=> N-(5'-Phospho-D-1'-ribulosylformimino)-5-amino-1-(5''-phospho-D-ribosyl)-4-imidazolecarboxamide (R04640, EC 5.3.1.16). Catalysed by phosphoribosylformimino-5-aminoimidazole carboxamide ribotide isomerase: hisA (AB8B22_05475).
(5) N-(5'-Phospho-D-1'-ribulosylformimino)-5-amino-1-(5''-phospho-D-ribosyl)-4-imidazolecarboxamide => D-erythro-1-(Imidazol-4-yl)glycerol 3-phosphate. N-(5'-Phospho-D-1'-ribulosylformimino)-5-amino-1-(5''-phospho-D-ribosyl)-4-imidazolecarboxamide + L-Glutamine <=> D-erythro-1-(Imidazol-4-yl)glycerol 3-phosphate + 1-(5'-Phosphoribosyl)-5-amino-4-imidazolecarboxamide + L-Glutamate (R04558, EC 4.3.2.10). Catalysed by imidazole glycerol-phosphate synthase subunit HisF: hisF (AB8B22_05470); imidazole glycerol-phosphate synthase subunit HisH: hisH (AB8B22_05485).
(6) D-erythro-1-(Imidazol-4-yl)glycerol 3-phosphate => 3-(Imidazol-4-yl)-2-oxopropyl phosphate. Reaction R03457.
(7) 3-(Imidazol-4-yl)-2-oxopropyl phosphate => L-Histidinol phosphate. L-Histidinol phosphate + 2-Oxoglutarate <=> 3-(Imidazol-4-yl)-2-oxopropyl phosphate + L-Glutamate (R03243, EC 2.6.1.9). Catalysed by histidinol-phosphate aminotransferase: hisC (AB8B22_05530).
(8) L-Histidinol phosphate => L-Histidinol. Reaction R03013.
(9) L-Histidinol => L-Histidinal. L-Histidinol + NAD+ <=> L-Histidinal + NADH + H+ (R03012, EC 1.1.1.23). Catalysed by histidinol dehydrogenase: hisD (AB8B22_05540).
(10) L-Histidinal => L-Histidine. L-Histidinal + H2O + NAD+ <=> L-Histidine + NADH + H+ (R01163, EC 1.1.1.23). Catalysed by histidinol dehydrogenase: hisD.

## Reaction sequence 2
(1) Glycerone phosphate <=> D-Glyceraldehyde 3-phosphate. D-Glyceraldehyde 3-phosphate <=> Glycerone phosphate (R01015, EC 5.3.1.1). Catalysed by triosephosphate isomerase (TIM): tpiA (AB8B22_03295).
(2) D-Glyceraldehyde 3-phosphate <=> 3-Phospho-D-glyceroyl phosphate. D-Glyceraldehyde 3-phosphate + Orthophosphate + NAD+ <=> 3-Phospho-D-glyceroyl phosphate + NADH + H+ (R01061, EC 1.2.1.12). Catalysed by glyceraldehyde 3-phosphate dehydrogenase (phosphorylating): gap (AB8B22_10530).
(3) 3-Phospho-D-glyceroyl phosphate <=> 3-Phospho-D-glycerate. ATP + 3-Phospho-D-glycerate <=> ADP + 3-Phospho-D-glyceroyl phosphate (R01512, EC 2.7.2.3). Catalysed by phosphoglycerate kinase: pgk (AB8B22_09450).
(4) 3-Phospho-D-glycerate <=> 2-Phospho-D-glycerate. 2-Phospho-D-glycerate <=> 3-Phospho-D-glycerate (R01518, EC 5.4.2.11, 5.4.2.12). Catalysed by 2,3-bisphosphoglycerate-dependent phosphoglycerate mutase: gpmA (AB8B22_10390); 2,3-bisphosphoglycerate-independent phosphoglycerate mutase: gpmI (AB8B22_03925).
(5) 2-Phospho-D-glycerate <=> Phosphoenolpyruvate. 2-Phospho-D-glycerate <=> Phosphoenolpyruvate + H2O (R00658, EC 4.2.1.11). Catalysed by enolase 1/2/3: eno (AB8B22_00945).
(6) Phosphoenolpyruvate => Pyruvate. ATP + Pyruvate <=> ADP + Phosphoenolpyruvate (R00200, EC 2.7.1.40). Catalysed by pyruvate kinase: pykF (AB8B22_05840).

## Reaction sequence 3 (genes listed for only part of it)
(1) Chorismate => Anthranilate. Chorismate + Ammonia <=> Anthranilate + Pyruvate + H2O (R00985, EC 4.1.3.27). Catalysed by anthranilate synthase/phosphoribosyltransferase: trpD (AB8B22_04105). Alternatively: Chorismate + L-Glutamine <=> Anthranilate + Pyruvate + L-Glutamate (R00986, EC 4.1.3.27). Catalysed by anthranilate synthase/phosphoribosyltransferase: trpD.
(2) Anthranilate => N-(5-Phospho-D-ribosyl)anthranilate. N-(5-Phospho-D-ribosyl)anthranilate + Diphosphate <=> Anthranilate + 5-Phospho-alpha-D-ribose 1-diphosphate (R01073, EC 2.4.2.18). Catalysed by anthranilate synthase/phosphoribosyltransferase: trpD.
(3) N-(5-Phospho-D-ribosyl)anthranilate => 1-(2-Carboxyphenylamino)-1-deoxy-D-ribulose 5-phosphate. Reaction R03509.
(4) 1-(2-Carboxyphenylamino)-1-deoxy-D-ribulose 5-phosphate => Indoleglycerol phosphate. Reaction R03508.
(5) Indoleglycerol phosphate => L-Tryptophan. L-Serine + Indoleglycerol phosphate <=> L-Tryptophan + D-Glyceraldehyde 3-phosphate + H2O (R02722, EC 4.2.1.20). Catalysed by tryptophan synthase alpha chain: trpA (AB8B22_04130).

## Reaction sequence 4
(1) L-Serine => O-Acetyl-L-serine. L-Serine + Acetyl-CoA <=> O-Acetyl-L-serine + CoA (R00586, EC 2.3.1.30). Catalysed by serine O-acetyltransferase: epsC (AB8B22_09505).
(2) O-Acetyl-L-serine + Hydrogen sulfide => L-Cysteine. O-Acetyl-L-serine + Hydrogen sulfide <=> L-Cysteine + Acetate (R00897, EC 2.5.1.47). Catalysed by cysteine synthase: cysK (AB8B22_09510).

## Reaction sequence 5 (genes listed for only part of it)
(1) L-Glutamate => L-Glutamyl 5-phosphate. ATP + L-Glutamate <=> ADP + L-Glutamyl 5-phosphate (R00239, EC 2.7.2.11). Catalysed by glutamate 5-kinase: proB (AB8B22_07345).
(2) L-Glutamyl 5-phosphate => L-Glutamate 5-semialdehyde. Reaction R03313.
(3) L-Glutamate 5-semialdehyde => (S)-1-Pyrroline-5-carboxylate. L-Glutamate 5-semialdehyde <=> (S)-1-Pyrroline-5-carboxylate + H2O (R03314). Non-enzymatic.
(4) (S)-1-Pyrroline-5-carboxylate => L-Proline. L-Proline + NADP+ <=> (S)-1-Pyrroline-5-carboxylate + NADPH + H+ (R01251, EC 1.5.1.2). Catalysed by pyrroline-5-carboxylate reductase: proC (AB8B22_07335).

## Reaction sequence 6 (genes listed for only part of it)
(1) L-Aspartate => 4-Phospho-L-aspartate. ATP + L-Aspartate <=> ADP + 4-Phospho-L-aspartate (R00480, EC 2.7.2.4). Catalysed by aspartate kinase: AB8B22_08915.
(2) 4-Phospho-L-aspartate => L-Aspartate 4-semialdehyde. L-Aspartate 4-semialdehyde + Orthophosphate + NADP+ <=> 4-Phospho-L-aspartate + NADPH + H+ (R02291, EC 1.2.1.11). Catalysed by aspartate-semialdehyde dehydrogenase: AB8B22_08265.
(3) L-Aspartate 4-semialdehyde => (2S,4S)-4-Hydroxy-2,3,4,5-tetrahydrodipicolinate. L-Aspartate 4-semialdehyde + Pyruvate <=> (2S,4S)-4-Hydroxy-2,3,4,5-tetrahydrodipicolinate + H2O (R10147, EC 4.3.3.7). Catalysed by 4-hydroxy-tetrahydrodipicolinate synthase: dapA (AB8B22_08940).
(4) (2S,4S)-4-Hydroxy-2,3,4,5-tetrahydrodipicolinate => 2,3,4,5-Tetrahydrodipicolinate. 2,3,4,5-Tetrahydrodipicolinate + NAD+ + H2O <=> (2S,4S)-4-Hydroxy-2,3,4,5-tetrahydrodipicolinate + NADH + H+ (R04198, EC 1.17.1.8). Catalysed by 4-hydroxy-tetrahydrodipicolinate reductase: dapB (AB8B22_07450). Alternatively: 2,3,4,5-Tetrahydrodipicolinate + NADP+ + H2O <=> (2S,4S)-4-Hydroxy-2,3,4,5-tetrahydrodipicolinate + NADPH + H+ (R04199, EC 1.17.1.8). Catalysed by 4-hydroxy-tetrahydrodipicolinate reductase: dapB.
(5) 2,3,4,5-Tetrahydrodipicolinate => N-Acetyl-L-2-amino-6-oxopimelate. 2,3,4,5-Tetrahydrodipicolinate + Acetyl-CoA + H2O <=> N-Acetyl-L-2-amino-6-oxopimelate + CoA (R04364, EC 2.3.1.89). Catalysed by tetrahydrodipicolinate N-acetyltransferase: dapD (AB8B22_07445).
(6) N-Acetyl-L-2-amino-6-oxopimelate => N6-Acetyl-LL-2,6-diaminoheptanedioate. N6-Acetyl-LL-2,6-diaminoheptanedioate + 2-Oxoglutarate <=> N-Acetyl-L-2-amino-6-oxopimelate + L-Glutamate (R04467, EC 2.6.1.-). Catalysed by aminotransferase: AB8B22_05960.
(7) N6-Acetyl-LL-2,6-diaminoheptanedioate => LL-2,6-Diaminoheptanedioate. Reaction R02733.
(8) LL-2,6-Diaminoheptanedioate <=> meso-2,6-Diaminoheptanedioate (R02735, EC 5.1.1.7). Catalysed by diaminopimelate epimerase: dapF (AB8B22_08935).
(9) meso-2,6-Diaminoheptanedioate => L-Lysine. meso-2,6-Diaminoheptanedioate <=> L-Lysine + CO2 (R00451, EC 4.1.1.20). Catalysed by diaminopimelate decarboxylase: lysA (AB8B22_08910).

## Reaction sequence 7 (genes listed for only part of it)
(1) Pyruvate => (S)-2-Acetolactate. (S)-2-Acetolactate + CO2 <=> 2 Pyruvate (R00226, EC 2.2.1.6). Catalysed by acetolactate synthase I/II/III large subunit: ilvB (AB8B22_07160); acetolactate synthase I/III small subunit: ilvN (AB8B22_07155).
(2) (S)-2-Acetolactate <=> 3-Hydroxy-3-methyl-2-oxobutanoic acid (R05071, EC 1.1.1.86). Catalysed by ketol-acid reductoisomerase: ilvC (AB8B22_06995).
(3) 3-Hydroxy-3-methyl-2-oxobutanoic acid => (R)-2,3-Dihydroxy-3-methylbutanoate. (R)-2,3-Dihydroxy-3-methylbutanoate + NADP+ <=> 3-Hydroxy-3-methyl-2-oxobutanoic acid + NADPH + H+ (R04440, EC 1.1.1.86). Catalysed by ketol-acid reductoisomerase: ilvC.
- Alternative to steps 2-3: (S)-2-Acetolactate => (R)-2,3-Dihydroxy-3-methylbutanoate. (R)-2,3-Dihydroxy-3-methylbutanoate + NADP+ <=> (S)-2-Acetolactate + NADPH + H+ (R04439, EC 1.1.1.86). Catalysed by ketol-acid reductoisomerase: ilvC.
(4) (R)-2,3-Dihydroxy-3-methylbutanoate => 3-Methyl-2-oxobutanoic acid. Reaction R04441.
(5) 3-Methyl-2-oxobutanoic acid <=> L-Valine. L-Valine + 2-Oxoglutarate <=> 3-Methyl-2-oxobutanoic acid + L-Glutamate (R01214, EC 2.6.1.42). Catalysed by branched-chain amino acid aminotransferase: AB8B22_00410.
(6) New starting compound: 2-Oxobutanoate => (S)-2-Aceto-2-hydroxybutanoate. Pyruvate + 2-Oxobutanoate <=> (S)-2-Aceto-2-hydroxybutanoate + CO2 (R08648, EC 2.2.1.6). Catalysed by acetolactate synthase I/II/III large subunit: ilvB; acetolactate synthase I/III small subunit: ilvN.
(7) (S)-2-Aceto-2-hydroxybutanoate <=> (R)-3-Hydroxy-3-methyl-2-oxopentanoate (R05069, EC 1.1.1.86). Catalysed by ketol-acid reductoisomerase: ilvC.
(8) (R)-3-Hydroxy-3-methyl-2-oxopentanoate => (R)-2,3-Dihydroxy-3-methylpentanoate. (R)-2,3-Dihydroxy-3-methylpentanoate + NADP+ <=> (R)-3-Hydroxy-3-methyl-2-oxopentanoate + NADPH + H+ (R05068, EC 1.1.1.86). Catalysed by ketol-acid reductoisomerase: ilvC.
(9) (R)-2,3-Dihydroxy-3-methylpentanoate => (S)-3-Methyl-2-oxopentanoic acid. Reaction R05070.
(10) (S)-3-Methyl-2-oxopentanoic acid <=> L-Isoleucine. L-Isoleucine + 2-Oxoglutarate <=> (S)-3-Methyl-2-oxopentanoic acid + L-Glutamate (R02199, EC 2.6.1.42). Catalysed by branched-chain amino acid aminotransferase: AB8B22_00410.

## Reaction sequence 8 (genes listed for only part of it)
(1) L-Aspartate => 4-Phospho-L-aspartate. Reaction R00480 (AB8B22_08915), as in step 1 of reaction sequence 6.
(2) 4-Phospho-L-aspartate => L-Aspartate 4-semialdehyde. Reaction R02291 (AB8B22_08265), as in step 2 of reaction sequence 6.
(3) L-Aspartate 4-semialdehyde => L-Homoserine. Reaction R01773 or R01775.
(4) L-Homoserine => O-Succinyl-L-homoserine. Succinyl-CoA + L-Homoserine <=> CoA + O-Succinyl-L-homoserine (R01777, EC 2.3.1.46). Catalysed by homoserine O-succinyltransferase/O-acetyltransferase: metA (AB8B22_05680).
(5) O-Succinyl-L-homoserine => L-Cystathionine. Reaction R03260.
(6) From the product of step 3: L-Homoserine => O-Phospho-L-homoserine. ATP + L-Homoserine <=> ADP + O-Phospho-L-homoserine (R01771, EC 2.7.1.39). Catalysed by homoserine kinase: thrB (AB8B22_04915).
(7) O-Phospho-L-homoserine => L-Cystathionine. Reaction R13363.
(8) L-Cystathionine => L-Homocysteine. L-Cystathionine + H2O <=> L-Homocysteine + Ammonia + Pyruvate (R01286, EC 4.4.1.13). Catalysed by cysteine-S-conjugate beta-lyase: AB8B22_04215.
(9) L-Homocysteine => L-Methionine. 5-Methyltetrahydrofolate + L-Homocysteine <=> Tetrahydrofolate + L-Methionine (R00946, EC 2.1.1.13). Catalysed by 5-methyltetrahydrofolate--homocysteine methyltransferase: metH (AB8B22_05900). Alternatively: 5-Methyltetrahydropteroyltri-L-glutamate + L-Homocysteine <=> Tetrahydropteroyltri-L-glutamate + L-Methionine (R04405, EC 2.1.1.14). Catalysed by 5-methyltetrahydropteroyltriglutamate--homocysteine methyltransferase: metE (AB8B22_01370).

## Reaction sequence 9 (genes listed for only part of it)
(1) Phosphoenolpyruvate + D-Erythrose 4-phosphate => 2-Dehydro-3-deoxy-D-arabino-heptonate 7-phosphate. Phosphoenolpyruvate + D-Erythrose 4-phosphate + H2O <=> 2-Dehydro-3-deoxy-D-arabino-heptonate 7-phosphate + Orthophosphate (R01826, EC 2.5.1.54). Catalysed by 3-deoxy-7-phosphoheptulonate synthase: aroF (AB8B22_09690), aroF (AB8B22_09695).
(2) 2-Dehydro-3-deoxy-D-arabino-heptonate 7-phosphate => 3-Dehydroquinate. 2-Dehydro-3-deoxy-D-arabino-heptonate 7-phosphate <=> 3-Dehydroquinate + Orthophosphate (R03083, EC 4.2.3.4). Catalysed by 3-dehydroquinate synthase: aroB (AB8B22_09675).
(3) 3-Dehydroquinate => 3-Dehydroshikimate. Reaction R03084.
(4) 3-Dehydroshikimate => Shikimate. Reaction R02413.
(5) Shikimate => Shikimate 3-phosphate. Reaction R02412.
(6) Shikimate 3-phosphate => 5-O-(1-Carboxyvinyl)-3-phosphoshikimate. Phosphoenolpyruvate + Shikimate 3-phosphate <=> Orthophosphate + 5-O-(1-Carboxyvinyl)-3-phosphoshikimate (R03460, EC 2.5.1.19). Catalysed by 3-phosphoshikimate 1-carboxyvinyltransferase: aroA (AB8B22_09650).
(7) 5-O-(1-Carboxyvinyl)-3-phosphoshikimate => Chorismate. 5-O-(1-Carboxyvinyl)-3-phosphoshikimate <=> Chorismate + Orthophosphate (R01714, EC 4.2.3.5). Catalysed by chorismate synthase: aroC (AB8B22_09640).

## Reaction sequence 10 (genes listed for only part of it)
(1) Carbamoyl phosphate + L-Ornithine => L-Citrulline. Carbamoyl phosphate + L-Ornithine <=> Orthophosphate + L-Citrulline (R01398, EC 2.1.3.3). Catalysed by ornithine carbamoyltransferase: argF (AB8B22_06730).
(2) L-Citrulline + L-Aspartate => N-(L-Arginino)succinate. Reaction R01954.
(3) N-(L-Arginino)succinate => L-Arginine + Fumarate. N-(L-Arginino)succinate <=> Fumarate + L-Arginine (R01086, EC 4.3.2.1). Catalysed by argininosuccinate lyase: argH (AB8B22_05740).

## Further reactions
- N-Acetyl-L-glutamate => N-Acetyl-L-glutamate 5-phosphate. ATP + N-Acetyl-L-glutamate <=> ADP + N-Acetyl-L-glutamate 5-phosphate (R02649, EC 2.7.2.8). Catalysed by acetylglutamate kinase: argB (AB8B22_06745).
- N-Acetyl-L-glutamate 5-phosphate => N-Acetyl-L-glutamate 5-semialdehyde. N-Acetyl-L-glutamate 5-semialdehyde + Orthophosphate + NADP+ <=> N-Acetyl-L-glutamate 5-phosphate + NADPH + H+ (R03443, EC 1.2.1.38). Catalysed by N-acetyl-gamma-glutamyl-phosphate reductase: argC (AB8B22_06755).
- L-Threonine => 2-Oxobutanoate. L-Threonine <=> 2-Oxobutanoate + Ammonia (R00996, EC 4.3.1.19). Catalysed by threonine dehydratase: ilvA (AB8B22_07165).
- L-Methionine => S-Adenosyl-L-methionine. Orthophosphate + Diphosphate + S-Adenosyl-L-methionine <=> ATP + L-Methionine + H2O (R00177, EC 2.5.1.6). Catalysed by S-adenosylmethionine synthetase: metK (AB8B22_04995).
- D-Xylulose 5-phosphate <=> D-Ribulose 5-phosphate. D-Ribulose 5-phosphate <=> D-Xylulose 5-phosphate (R01529, EC 5.1.3.1). Catalysed by ribulose-phosphate 3-epimerase: rpe (AB8B22_09000).
- D-Ribulose 5-phosphate <=> D-Ribose 5-phosphate. D-Ribose 5-phosphate <=> D-Ribulose 5-phosphate (R01056, EC 5.3.1.6). Catalysed by ribose 5-phosphate isomerase B: rpiB (AB8B22_05085).
- O-Phospho-L-homoserine => L-Threonine. O-Phospho-L-homoserine + H2O <=> L-Threonine + Orthophosphate (R01466, EC 4.2.3.1). Catalysed by threonine synthase: thrC (AB8B22_05865).
- D-Fructose 6-phosphate <=> D-Fructose 1,6-bisphosphate. ATP + D-Fructose 6-phosphate <=> ADP + D-Fructose 1,6-bisphosphate (R00756, EC 2.7.1.11). Catalysed by 6-phosphofructokinase 1: pfkA (AB8B22_05835).
- (R)-2-Methylmalate => 2-Methylmaleate. (R)-2-Methylmalate <=> 2-Methylmaleate + H2O (R03896, EC 4.2.1.35). Catalysed by 3-isopropylmalate/(R)-2-methylmalate dehydratase small subunit: leuD (AB8B22_07045).
- 2-Methylmaleate => D-erythro-3-Methylmalate. 2-Methylmaleate + H2O <=> D-erythro-3-Methylmalate (R03898, EC 4.2.1.35). Catalysed by 3-isopropylmalate/(R)-2-methylmalate dehydratase small subunit: leuD.
- D-erythro-3-Methylmalate => 2-Oxobutanoate. 2-Oxobutanoate + CO2 + NADH + H+ <=> D-erythro-3-Methylmalate + NAD+ (R00994, EC 1.1.1.85). Catalysed by 3-isopropylmalate dehydrogenase: leuB (AB8B22_07010).
- 3-Phospho-D-glycerate <=> 3-Phosphonooxypyruvate. 3-Phospho-D-glycerate + NAD+ <=> 3-Phosphonooxypyruvate + NADH + H+ (R01513, EC 1.1.1.95). Catalysed by D-3-phosphoglycerate dehydrogenase / 2-oxoglutarate reductase: serA (AB8B22_04910).
- Phenylpyruvate => L-Phenylalanine. L-Phenylalanine + 2-Oxoglutarate <=> Phenylpyruvate + L-Glutamate (R00694, EC 2.6.1.9). Catalysed by histidinol-phosphate aminotransferase: hisC.
- 3-(4-Hydroxyphenyl)pyruvate => L-Tyrosine. L-Tyrosine + 2-Oxoglutarate <=> 3-(4-Hydroxyphenyl)pyruvate + L-Glutamate (R00734, EC 2.6.1.9). Catalysed by histidinol-phosphate aminotransferase: hisC.
- alpha-Isopropylmalate => (2R,3S)-3-Isopropylmalate. (2R,3S)-3-Isopropylmalate <=> alpha-Isopropylmalate (R10170, EC 4.2.1.33). Catalysed by 3-isopropylmalate/(R)-2-methylmalate dehydratase small subunit: leuD.
- (2R,3S)-3-Isopropylmalate => 4-Methyl-2-oxopentanoate. (2R,3S)-3-Isopropylmalate + NAD+ <=> 4-Methyl-2-oxopentanoate + CO2 + NADH + H+ (R10052, EC 1.1.1.85). Catalysed by 3-isopropylmalate dehydrogenase: leuB.
- L-Aspartate => L-Asparagine. ATP + L-Aspartate + Ammonia <=> AMP + Diphosphate + L-Asparagine (R00483, EC 6.3.1.1). Catalysed by aspartate--ammonia ligase: asnA (AB8B22_02250).
- L-Glutamine => L-Glutamate. 2 L-Glutamate + NADP+ <=> L-Glutamine + 2-Oxoglutarate + NADPH + H+ (R00114, EC 1.4.1.13). Catalysed by glutamate synthase (NADPH) large chain: gltB (AB8B22_03600).
- Glycine <=> L-Serine. 5,10-Methylenetetrahydrofolate + Glycine + H2O <=> Tetrahydrofolate + L-Serine (R00945, EC 2.1.2.1). Catalysed by glycine hydroxymethyltransferase: glyA (AB8B22_03910).
- L-Serine => Pyruvate. L-Serine <=> Pyruvate + Ammonia (R00220, EC 4.3.1.19). Catalysed by threonine dehydratase: ilvA.
- (S)-1-Pyrroline-5-carboxylate => L-Proline. L-Proline + NAD+ <=> (S)-1-Pyrroline-5-carboxylate + NADH + H+ (R01248, EC 1.5.1.2). Catalysed by pyrroline-5-carboxylate reductase: proC.
- O-Phospho-L-serine => L-Cysteine. O-Phospho-L-serine + Hydrogen sulfide <=> L-Cysteine + Orthophosphate (R07274, EC 2.5.1.47). Catalysed by cysteine synthase: cysK.
- L-Histidinol => L-Histidine. L-Histidinol + 2 NAD+ + H2O <=> L-Histidine + 2 NADH + 2 H+ (R01158, EC 1.1.1.23). Catalysed by histidinol dehydrogenase: hisD.
- L-Leucine <=> 4-Methyl-2-oxopentanoate. L-Leucine + 2-Oxoglutarate <=> 4-Methyl-2-oxopentanoate + L-Glutamate (R01090, EC 2.6.1.42). Catalysed by branched-chain amino acid aminotransferase: AB8B22_00410.

Name of this pathway: Biosynthesis of amino acids - Leptotrichia rugosa
KEGG pathway lrug01230
Class: Pathway map

This map presents a modular architecture of the biosynthesis pathways of twenty amino acids, which may be viewed as consisting of the core part and its extensions. The core part is the KEGG module for conversion of three-carbon compounds from glyceraldehyde-3P to pyruvate, together with the pathways around serine and glycine. This KEGG module is the most conserved one in the KEGG MODULE database and is found in almost all the completely sequenced genomes. The extensions are the pathways containing the reaction modules RM001, RM033, RM032, and RM002 for biosynthesis of branched-chain amino acids (left) and basic amino acids (bottom), and the pathways for biosynthesis of histidine and aromatic amino acids (top right). It is interesting to note that the so-called essential amino acids that cannot be synthesized in human and other organisms generally appear in these extensions. Furthermore, the bottom extension of basic amino acids appears to be most divergent containing multiple pathways for lysine biosynthesis and multiple gene sets for arginine biosynthesis.

## Modules complete in this genome
- Cysteine biosynthesis, serine => cysteine (M00021)
- Tryptophan biosynthesis, chorismate => tryptophan (M00023)
- Histidine biosynthesis, PRPP => histidine (M00026)
- Ornithine biosynthesis, glutamate => ornithine (M00028)
- Glycolysis, core module involving three-carbon compounds (M00002)
- Proline biosynthesis, glutamate => proline (M00015)
